One subsystem of AGORA2 Streptococcus mutans TCI 399, a genome-scale metabolic model of Streptococcus mutans TCI 399, version 2.01: 6 reactions and 14 genes.

reaction | equation | compartment | EC | gene rule | PMID
Ferroxidase | 4 Fe2+ + 4 H+ + O2 → 4 Fe3+ + 2 H2O | cytosol | 1.16.3.1 | K3W_RS0102420 | -
GTP diphosphokinase | ATP + GTP → AMP + Guanosine 3-diphosphate 5-triphosphate + H+ | cytosol | 2.7.6.5 | K3W_RS0109230 or (WP_002262356.1 or yjbM or K3W_RS0104720 or WP_002263645.1 or K3W_RS0104130 or WP_002263263.1) | -
5-Nucleotidase (dTMP) | H2O + NMN → phosphate + N-Ribosylnicotinamide | cytosol | 3.1.3.35, 3.1.3.5, 3.1.3.89 | K3W_RS0105490 | -
Riboflavin Kinase | ATP + Riboflavin → ADP + FMN + H+ | cytosol | 2.7.1.26 | K3W_RS0105170 and K3W_RS0105170 | -
FMN Adenylyltransferase | ATP + FMN + H+ → FAD + Diphosphate | cytosol | 2.7.7.2 | K3W_RS0105170 and K3W_RS0105170 | -
FMN reductase | FMN + H+ + NADH → Reduced FMN + NAD+ | cytosol | 1.5.1.29 | WP_002262250.1 or WP_002262026.1 or I6L88_RS03975 or I6L88_RS09460 | -

Genes: K3W_RS0102420, K3W_RS0105170, WP_002262250.1, WP_002262026.1, I6L88_RS03975, I6L88_RS09460, K3W_RS0109230, WP_002262356.1, yjbM, K3W_RS0104720, WP_002263645.1, K3W_RS0104130, WP_002263263.1, K3W_RS0105490

Subsystem: Vitamin B2 metabolism